Glycine, serine, alanine, and threonine metabolism in Escherichia coli O104 H4 str H112180283
Subsystem of AGORA2 Escherichia coli O104 H4 str H112180283, a genome-scale metabolic model of Escherichia coli O104 H4 str H112180283, version 2.01. It holds 21 reactions and 27 genes.

1. Aminoacetone:Oxygen Oxidoreductase (Deaminating) (Flavin-Containing), EC 1.4.3.21, 1.4.3.4, 1.4.3.6
   ammonioacetone + Water + O2 -> Hydrogen peroxide + methylglyoxal + Ammonium  (cytosol)
   Genes: Escherichia_coli_O104_H4_str_H112180283__.RAST.CDS.3748

2. aspartate kinase, irreversible
   L-aspartate + ATP -> 4-Phospho-L-aspartate + ADP  (cytosol)
   Genes: 1038927.7.1217.peg or 1038927.7.1958.peg or 1038927.7.2414.peg

3. aspartate-semialdehyde dehydrogenase, EC 1.2.1.11
   L-Aspartate 4-semialdehyde + Nicotinamide adenine dinucleotide phosphate + hydrogenphosphate <-> 4-Phospho-L-aspartate + proton + Nicotinamide adenine dinucleotide phosphate - reduced  (cytosol)
   Genes: 1038927.7.5204_2.peg or 1038927.7.615_2.peg

4. choline dehydrogenase, EC 1.1.1.-, 1.1.1.1
   Choline + Nicotinamide adenine dinucleotide -> betaine aldehyde + proton + Nicotinamide adenine dinucleotide - reduced  (cytosol)
   Genes: Escherichia_coli_O104_H4_str_H112180283__.RAST.CDS.5335

5. betaine-aldehyde dehydrogenase, EC 1.2.1.8
   betaine aldehyde + Water + Nicotinamide adenine dinucleotide -> glycine betaine + 2 proton + Nicotinamide adenine dinucleotide - reduced  (cytosol)
   Genes: Escherichia_coli_O104_H4_str_H112180283__.RAST.CDS.5336

6. betaine-aldehyde dehydrogenase, EC 1.2.1.8
   betaine aldehyde + Water + Nicotinamide adenine dinucleotide phosphate -> glycine betaine + 2 proton + Nicotinamide adenine dinucleotide phosphate - reduced  (cytosol)
   Genes: Escherichia_coli_O104_H4_str_H112180283__.RAST.CDS.5336

7. homoserine dehydrogenase (NADH), EC 1.1.1.3
   L-homoserine + Nicotinamide adenine dinucleotide <-> L-Aspartate 4-semialdehyde + proton + Nicotinamide adenine dinucleotide - reduced  (cytosol)
   Genes: 1038927.7.1217_1.peg or 1038927.7.1958_1.peg

8. homoserine dehydrogenase (NADPH), EC 1.1.1.3
   L-homoserine + Nicotinamide adenine dinucleotide phosphate <-> L-Aspartate 4-semialdehyde + proton + Nicotinamide adenine dinucleotide phosphate - reduced  (cytosol)
   Genes: 1038927.7.1217.peg or 1038927.7.1958.peg

9. homoserine kinase, EC 2.7.1.39
   ATP + L-homoserine -> ADP + proton + O-phosphonato-L-homoserine(2-)  (cytosol)
   Genes: 1038927.7.1959_6.peg

10. Threonine Synthase, EC 4.2.3.1
   Water + O-phosphonato-L-homoserine(2-) -> hydrogenphosphate + L-threonine  (cytosol)
   Genes: 1038927.7.1960.peg

11. Threonine aldolase
   L-threonine -> Acetaldehyde + Glycine  (cytosol)
   Genes: 1038927.7.814.peg

12. glycine-cleavage complex, EC 1.4.4.2
   Glycine + proton + Lipoylprotein -> S-Aminomethyldihydrolipoylprotein + Carbon dioxide  (cytosol)
   Genes: Escherichia_coli_O104_H4_str_H112180283__.RAST.CDS.1879

13. glycine cleavage complex, EC 2.1.2.10
   S-Aminomethyldihydrolipoylprotein + 5,6,7,8-Tetrahydrofolate -> Dihydrolipolprotein + 5,10-Methylenetetrahydrofolate + Ammonium  (cytosol)
   Genes: Escherichia_coli_O104_H4_str_H112180283__.RAST.CDS.1880 and Escherichia_coli_O104_H4_str_H112180283__.RAST.CDS.1881

14. glycine-cleavage complex, EC 1.8.1.4
   Dihydrolipolprotein + Nicotinamide adenine dinucleotide -> proton + Lipoylprotein + Nicotinamide adenine dinucleotide - reduced  (cytosol)
   Genes: Escherichia_coli_O104_H4_str_H112180283__.RAST.CDS.5489 or (Escherichia_coli_O104_H4_str_H112180283__.RAST.CDS.1880 and Escherichia_coli_O104_H4_str_H112180283__.RAST.CDS.1879) or (Escherichia_coli_O104_H4_str_H112180283__.RAST.CDS.1880 and unknown genes

15. Glycine Hydroxymethyltransferase, Reversible, EC 2.1.2.1
   L-serine + 5,6,7,8-Tetrahydrofolate <-> Glycine + Water + 5,10-Methylenetetrahydrofolate  (cytosol)
   Genes: 1038927.7.3967.peg

16. glycine C-acetyltransferase, EC 2.3.1.29
   Acetyl-CoA + Glycine <-> L-2-amino-3-oxobutanoic acid + Coenzyme A  (cytosol)
   Genes: 1038927.7.34_5.peg or 1038927.7.4844_4.peg

17. L-threonine dehydrogenase, EC 1.1.1.103
   Nicotinamide adenine dinucleotide + L-threonine -> L-2-amino-3-oxobutanoic acid + proton + Nicotinamide adenine dinucleotide - reduced  (cytosol)
   Genes: 1038927.7.4843.peg

18. L-Threonine Deaminase, EC 4.3.1.19
   L-threonine -> 2-Oxobutanoate + Ammonium  (cytosol)
   Genes: 1038927.7.377_2.peg or 1038927.7.4647_3.peg

19. Phosphoserine Transaminase, EC 2.6.1.52
   3-phosphonatooxypyruvate(3-) + L-glutamate -> 2-Oxoglutarate + O-Phospho-L-serine  (cytosol)
   Genes: 1038927.7.852_2.peg

20. Phosphoserine Phosphatase (L-Serine), EC 3.1.3.3
   Water + O-Phospho-L-serine -> hydrogenphosphate + L-serine  (cytosol)
   Genes: 1038927.7.1942_4.peg or 1038927.7.3976_6.peg

21. d_Serine deaminase, EC 4.3.1.18
   D-serine -> Ammonium + Pyruvate  (cytosol)
   Genes: Escherichia_coli_O104_H4_str_H112180283__.RAST.CDS.2410